glycine biosynthesis II in Dyadobacter sp. SG02
Subsystem of Dyadobacter_sp_SG02 (AuReMe/HoloInteract), a genome-scale metabolic model of Dyadobacter sp. SG02. It holds 3 reactions and 4 genes.

1. aminomethyl-transferring glycine dehydrogenase
   glycine + a [glycine-cleavage complex H protein] N6-[(R)-lipoyl]-L-lysine + H+ ⇌ a [glycine-cleavage complex H protein] N6-aminomethyldihydrolipoyl-L-lysine + CO2  (cytosol)
   Genes: BMW93_RS11550

2. glycine cleavage system aminomethyltransferase GcvT
   a [glycine-cleavage complex H protein] N6-aminomethyldihydrolipoyl-L-lysine + a tetrahydrofolate ⇌ a [glycine-cleavage complex H protein] N6-dihydrolipoyl-L-lysine + a 5,10-methylenetetrahydrofolate + ammonium  (cytosol)
   Genes: BMW93_RS20375

3. dihydrolipoyl dehydrogenase
   a [glycine-cleavage complex H protein] N6-dihydrolipoyl-L-lysine + NAD+ ⇌ a [glycine-cleavage complex H protein] N6-[(R)-lipoyl]-L-lysine + NADH + H+  (cytosol)
   Genes: (BMW93_RS11930) or (BMW93_RS28705)

Genes: BMW93_RS11550, BMW93_RS20375, BMW93_RS11930, BMW93_RS28705